1655.52 (emmamglass/PATHGENN): Sulfur metabolism
Organism: Actinomyces naeslundii
6 reactions and 10 genes.
The model file names no subsystems; reactions are grouped by the subsystem or pathway that their identifiers have in BiGG, VMH, KEGG or MetaCyc, so a group may be only a fragment of its pathway.
The model names genes by KEGG entries, such as pam:PANA_1376. These are probably homologs, not this organism's own genes.

1. alkanesulfonate, reduced-FMN:oxygen oxidoreductase (rxn07204_c), EC 1.14.14.5
   Alkanesulfonate + FMNH2 + O2 <-> FMN + H2O + Sulfite + RCHO  (cytosol)
   Genes: pam:PANA_1376 or aos:AXE84_08365 or ane:AN27039_1947

2. Sulfite Reductase (Ferredoxin) (rxn32796_c), EC 1.8.7.1
   Sulfite + 6 H+ + 6 Reducedferredoxin <-> H2S + 3 H2O + 6 Oxidizedferredoxin  (cytosol)
   Genes: ane:AN27039_2128 or aos:AXE84_09040

3. Sulfite oxidase (rxn32966_c), EC 1.8.3.1
   H2O + O2 + Sulfite -> Sulfate + H2O2 + H+  (cytosol)
   Genes: kal:KALB_5955

4. Phosphoadenylyl-Sulfate Reductase (Thioredoxin) (rxn33736_c), EC 1.8.4.8
   3-phosphoadenylylsulfate + trdrd <-> Adenosine 3-5-bisphosphate + H+ + Sulfite + trdox  (cytosol)
   Genes: aos:AXE84_09035 or ane:AN27039_2126

5. dimethyl sulfide:menaquinone oxidoreductase (rxn16343_c), EC 1.8.5.3
   Methyl sulfide + H2O + mql7 <-> DMSO + Menaquinol  (cytosol)
   Genes: pad:TIIST44_07355

6. thiosulfate:6-decylubiquinone oxidoreductase (rxn04961_c), EC 1.8.5.2
   Decylubiquinone + 2 H2S2O3 <-> Decylubiquinol + Tetrathionate  (cytosol)
   Genes: aos:AXE84_00930

Genes: ane:AN27039_2128, aos:AXE84_09040, pam:PANA_1376, aos:AXE84_08365, ane:AN27039_1947, kal:KALB_5955, pad:TIIST44_07355, aos:AXE84_09035, ane:AN27039_2126, aos:AXE84_00930